One subsystem of HBEC_with_HMPV_VBOF (MSBIDynamics/HMPV-Host-VBOF), a genome-scale metabolic model of Homo sapiens: 6 reactions and 5 genes.
The model file names no subsystems; reactions are grouped by the subsystem or pathway that their identifiers have in BiGG, VMH, KEGG or MetaCyc, so a group may be only a fragment of its pathway.

reaction | equation | compartment | EC | gene rule | PMID
Cysteine oxidase | L-Cysteine + O2 -> 3-Sulfino-L-alanine + 2 H+ | cytosol | 1.13.11.20 | CDO1 | -
3-Sulfino-L-alanine carboxy-lyase | 3-Sulfino-L-alanine + H+ -> CO2 + Hypotaurine; 2-Aminoethanesulfinic acid | cytosol | 4.1.1.29 | GAD2 or CSAD or GAD1 or GAD1 | -
Hypotaurine oxidase | 2 H+ + 2 Hypotaurine; 2-Aminoethanesulfinic acid + O2 -> 2 Taurine | cytosol | - | - | -
Taurine transport (sodium symport) (cytosol to peroxisome) | Sodium [cytosol] + Taurine [cytosol] <-> Sodium [peroxisome/glyoxysome] + Taurine [peroxisome/glyoxysome] | several | - | SLC6A6 | -
Cysteinesulfinic acid oxidase | 2 3-Sulfino-L-alanine + 2 H+ + O2 -> 2 L-Cysteate | cytosol | - | - | -
3-Sulfoalanine carboxy-lyase | L-Cysteate + H+ -> CO2 + Taurine | cytosol | 4.1.1.15, 4.1.1.29 | GAD1 or GAD1 or GAD2 or CSAD | -

Genes: GAD2, CSAD, GAD1, CDO1, SLC6A6

Subsystem: Taurine and hypotaurine metabolism